One subsystem of bin_007 (David-Lee86/min-com-choc), a genome-scale metabolic model of an organism or community that the file does not name: 3 reactions and 1 gene.

reaction | equation | compartment | EC | gene rule | PMID
RXN-14903 | an electron-transfer quinone + L-proline => an electron-transfer quinol + H+ + (S)-1-pyrroline-5-carboxylate | cytosol | - | bin_007_contig22_34756_36273_- | -
L-glutamate 5-semialdehyde dehydratase (spontaneous) | H+ + H2O + (S)-1-pyrroline-5-carboxylate <=> L-glutamate-5-semialdehyde | cytosol | - | - | -
L-Glutamate 5-semialdehyde:NAD+ oxidoreductase | L-glutamate-5-semialdehyde + H2O + NAD+ => L-glutamate + NADH + 2 H+ | cytosol | - | bin_007_contig22_34756_36273_- | -

Subsystem: L-proline degradation I